One subsystem of Pseudomonas putida KT2440 merged with RP_model_1_4 (brsynth/rptools), a genome-scale metabolic model of Pseudomonas putida KT2440: 3 reactions and 2 genes.

reaction | equation | compartment | EC | gene rule | PMID
RBA1EB653 | ATP + L-glutamate => L-gamma-glutamyl phosphate(2-) + ADP | cytoplasm | 2.7.2.11 | PROB_PSEPK | -
R83963088 | H(+) + L-gamma-glutamyl phosphate(2-) + NADPH => L-glutamate 5-semialdehyde + NADP(+) + phosphate | cytoplasm | 1.2.1.41 | PROA_PSEPK | -
RF471B1E2 | H(+) + 1-pyrroline-5-carboxylate + H2O <=> L-glutamate 5-semialdehyde | cytoplasm | - | - | -

Subsystem: metacyc:L-Ndelta-acetylornithine biosynthesis